AGORA2 Lactobacillus rhamnosus ATCC 8530: Tyrosine metabolism
Organism: Lactobacillus rhamnosus ATCC 8530
8 reactions and 24 genes.
Reactions are grouped by the subsystem they have in other AGORA2 strains.

1. 3, 4-Dihydroxyphenylethyleneglycol:NAD+ Oxidoreductase (34DHOXPEGOX), EC 1.1.1.1
   3,4-Dihydroxymandelaldehyde + H+ + NADH <-> 3,4-Dihydroxyphenylethyleneglycol + NAD+  (cytoplasm)
   Genes: WP_014571741.1 or LRHK_RS12540 or LRHK_RS03460

2. 2-hydroxyhepta-2,4-diene-1,7-dioate isomerase (HHDDI), EC 4.1.1.68
   2-Hydroxyhepta-2-4-dienedioate <-> 2-Oxohept-3-ene-1,7-dioate  (cytoplasm)
   Genes: LRHK_RS06475

3. 4-Hydroxyphenylethanol:NAD+ oxidoreductase (HPEOR)
   NAD+ + Tyrosol <-> (4-hydroxyphenyl)acetaldehyde + H+ + NADH  (cytoplasm)
   Genes: EL173_RS13780

4. 3-Maleylpyruvate cis-trans-isomerase (MPTI)
   Maleylpyruvate <-> 3-Fumarylpyruvate  (cytoplasm)
   Genes: EL173_RS09075 or EL173_RS11640

5. ATP:[protein]-L-tyrosine O-phosphotransferase (receptor-type) (PTPT)
   ATP + H+ + Protein tyrosine <-> Protein Tyrosine Phosphate + ADP  (cytoplasm)
   Genes: wzx or EL173_RS13305 or EL173_RS02225 or WP_014571572.1 or EL173_RS12270 or LRHK_RS06445

6. L-Tyrosine Carboxy-Lyase (TYRCBOX), EC 4.1.1.25, 4.1.1.28
   H+ + L-tyrosine -> CO2 + Tyramine  (cytoplasm)

7. Tyrosine Transaminase (TYRTA), EC 2.6.1.1, 2.6.1.5, 2.6.1.57, 2.6.1.9
   2-Oxoglutarate + L-tyrosine <-> 3-(4-hydroxyphenyl)pyruvate + L-glutamate  (cytoplasm)
   Genes: 1088720.3.1371_17_20.peg or 1088720.3.1371_17_20.peg or 1088720.3.1382_20_17.peg or 1088720.3.1382_20_17.peg or 1088720.3.1432_21.peg or 1088720.3.2088_18.peg or 1088720.3.2649_21.peg or 1088720.3.336_21.peg or 1088720.3.803_18.peg

8. 4-Hydroxyphenylpyruvate:oxygen oxidoreductase (decarboxylating) (34HPPORdc)
   2 3-(4-hydroxyphenyl)pyruvate + O2 -> 2 4-hydroxyphenylacetate + 2 CO2  (cytoplasm)
   Genes: spxB or EL173_RS02655 or spxB or LRHK_RS09705 or LRHK_RS08205